The Consensus Genome-Scale Metabolic Model of Yeast (hongzhonglu/digital_cell_course): Inositol phosphate metabolism (part 2 of 2)
Organism: Saccharomyces cerevisiae S288C
118 reactions and 12 genes.

- H2O + 1-phosphatidyl-1D-myo-inositol 3,5-bisphosphate (1-16:0, 2-18:1) -> 2 H+ + phosphate + 1-phosphatidyl-1D-myo-inositol 3-phosphate (1-16:0, 2-18:1) in the cytoplasm. PI 3,5-P2 phosphatase (1-16:0, 2-18:1), cytoplasm (EC 3.1.3.-, 3.1.3.36), encoded by INP52 [YNL106C] or INP53 [YOR109W]. PMID 22345606. model.S(601,1862) curated (PR #222)
- H2O + 1-phosphatidyl-1D-myo-inositol 3-phosphate (1-16:0, 2-18:1) -> 2 H+ + phosphate + 1-phosphatidyl-1D-myo-inositol (1-16:0, 2-18:1) in the cytoplasm. PI 3-P phosphatase (1-16:0, 2-18:1), cytoplasm (EC 3.1.3.-, 3.1.3.36, 3.1.3.64), encoded by YMR1 [YJR110W] or INP52 [YNL106C] or INP53 [YOR109W]. PMID 22345606. model.S(601,1798) curated (PR #222)
- H2O + 1-phosphatidyl-1D-myo-inositol 3,5-bisphosphate (1-16:1, 2-18:1) -> 2 H+ + phosphate + 1-phosphatidyl-1D-myo-inositol 3-phosphate (1-16:1, 2-18:1) in the cytoplasm. PI 3,5-P2 phosphatase (1-16:1, 2-18:1), cytoplasm (EC 3.1.3.-, 3.1.3.36), encoded by INP52 [YNL106C] or INP53 [YOR109W]. PMID 22345606. model.S(601,1863) curated (PR #222)
- H2O + 1-phosphatidyl-1D-myo-inositol 3-phosphate (1-16:1, 2-18:1) -> 2 H+ + phosphate + 1-phosphatidyl-1D-myo-inositol (1-16:1, 2-18:1) in the cytoplasm. PI 3-P phosphatase (1-16:1, 2-18:1), cytoplasm (EC 3.1.3.-, 3.1.3.36, 3.1.3.64), encoded by YMR1 [YJR110W] or INP52 [YNL106C] or INP53 [YOR109W]. PMID 22345606. model.S(601,1799) curated (PR #222)
- H2O + 1-phosphatidyl-1D-myo-inositol 3,5-bisphosphate (1-18:0, 2-18:1) -> 2 H+ + phosphate + 1-phosphatidyl-1D-myo-inositol 3-phosphate (1-18:0, 2-18:1) in the cytoplasm. PI 3,5-P2 phosphatase (1-18:0, 2-18:1), cytoplasm (EC 3.1.3.-, 3.1.3.36), encoded by INP52 [YNL106C] or INP53 [YOR109W]. PMID 22345606. model.S(601,1864) curated (PR #222)
- H2O + 1-phosphatidyl-1D-myo-inositol 3-phosphate (1-18:0, 2-18:1) -> 2 H+ + phosphate + 1-phosphatidyl-1D-myo-inositol (1-18:0, 2-18:1) in the cytoplasm. PI 3-P phosphatase (1-18:0, 2-18:1), cytoplasm (EC 3.1.3.-, 3.1.3.36, 3.1.3.64), encoded by YMR1 [YJR110W] or INP52 [YNL106C] or INP53 [YOR109W]. PMID 22345606. model.S(601,1800) curated (PR #222)
- H2O + 1-phosphatidyl-1D-myo-inositol 3,5-bisphosphate (1-18:1, 2-18:1) -> 2 H+ + phosphate + 1-phosphatidyl-1D-myo-inositol 3-phosphate (1-18:1, 2-18:1) in the cytoplasm. PI 3,5-P2 phosphatase (1-18:1, 2-18:1), cytoplasm (EC 3.1.3.-, 3.1.3.36), encoded by INP52 [YNL106C] or INP53 [YOR109W]. PMID 22345606. model.S(601,1865) curated (PR #222)
- H2O + 1-phosphatidyl-1D-myo-inositol 3-phosphate (1-18:1, 2-18:1) -> 2 H+ + phosphate + 1-phosphatidyl-1D-myo-inositol (1-18:1, 2-18:1) in the cytoplasm. PI 3-P phosphatase (1-18:1, 2-18:1), cytoplasm (EC 3.1.3.-, 3.1.3.36, 3.1.3.64), encoded by YMR1 [YJR110W] or INP52 [YNL106C] or INP53 [YOR109W]. PMID 22345606. model.S(601,1801) curated (PR #222)
- 1-phosphatidyl-1D-myo-inositol 4,5-bisphosphate (1-16:0, 2-16:1) + H2O -> 2 H+ + 1-phosphatidyl-1D-myo-inositol 4-phosphate (1-16:0, 2-16:1) + phosphate in the cell envelope. PI 4,5-P2 phosphatase (1-16:0, 2-16:1), cell envelope (EC 3.1.3.-, 3.1.3.36), encoded by INP51 [YIL002C] or INP52 [YNL106C] or INP53 [YOR109W]. PMID 22345606. model.S(600,1866) curated (PR #222)
- 1-phosphatidyl-1D-myo-inositol 4-phosphate (1-16:0, 2-16:1) + H2O -> 2 H+ + 1-phosphatidyl-1D-myo-inositol (1-16:0, 2-16:1) + phosphate in the cell envelope. PI 4-P phosphatase (1-16:0, 2-16:1), cell envelope (EC 3.1.3.-, 3.1.3.36), encoded by INP52 [YNL106C] or INP53 [YOR109W]. PMID 22345606. model.S(600,1818) curated (PR #222)
- 1-phosphatidyl-1D-myo-inositol 4,5-bisphosphate (1-16:1, 2-16:1) + H2O -> 2 H+ + 1-phosphatidyl-1D-myo-inositol 4-phosphate (1-16:1, 2-16:1) + phosphate in the cell envelope. PI 4,5-P2 phosphatase (1-16:1, 2-16:1), cell envelope (EC 3.1.3.-, 3.1.3.36), encoded by INP51 [YIL002C] or INP52 [YNL106C] or INP53 [YOR109W]. PMID 22345606. model.S(600,1867) curated (PR #222)
- 1-phosphatidyl-1D-myo-inositol 4-phosphate (1-16:1, 2-16:1) + H2O -> 2 H+ + 1-phosphatidyl-1D-myo-inositol (1-16:1, 2-16:1) + phosphate in the cell envelope. PI 4-P phosphatase (1-16:1, 2-16:1), cell envelope (EC 3.1.3.-, 3.1.3.36), encoded by INP52 [YNL106C] or INP53 [YOR109W]. PMID 22345606. model.S(600,1819) curated (PR #222)
- 1-phosphatidyl-1D-myo-inositol 4,5-bisphosphate (1-18:0, 2-16:1) + H2O -> 2 H+ + 1-phosphatidyl-1D-myo-inositol 4-phosphate (1-18:0, 2-16:1) + phosphate in the cell envelope. PI 4,5-P2 phosphatase (1-18:0, 2-16:1), cell envelope (EC 3.1.3.-, 3.1.3.36), encoded by INP51 [YIL002C] or INP52 [YNL106C] or INP53 [YOR109W]. PMID 22345606. model.S(600,1868) curated (PR #222)
- 1-phosphatidyl-1D-myo-inositol 4-phosphate (1-18:0, 2-16:1) + H2O -> 2 H+ + 1-phosphatidyl-1D-myo-inositol (1-18:0, 2-16:1) + phosphate in the cell envelope. PI 4-P phosphatase (1-18:0, 2-16:1), cell envelope (EC 3.1.3.-, 3.1.3.36), encoded by INP52 [YNL106C] or INP53 [YOR109W]. PMID 22345606. model.S(600,1820) curated (PR #222)
- 1-phosphatidyl-1D-myo-inositol 4,5-bisphosphate (1-18:1, 2-16:1) + H2O -> 2 H+ + 1-phosphatidyl-1D-myo-inositol 4-phosphate (1-18:1, 2-16:1) + phosphate in the cell envelope. PI 4,5-P2 phosphatase (1-18:1, 2-16:1), cell envelope (EC 3.1.3.-, 3.1.3.36), encoded by INP51 [YIL002C] or INP52 [YNL106C] or INP53 [YOR109W]. PMID 22345606. model.S(600,1869) curated (PR #222)
- 1-phosphatidyl-1D-myo-inositol 4-phosphate (1-18:1, 2-16:1) + H2O -> 2 H+ + 1-phosphatidyl-1D-myo-inositol (1-18:1, 2-16:1) + phosphate in the cell envelope. PI 4-P phosphatase (1-18:1, 2-16:1), cell envelope (EC 3.1.3.-, 3.1.3.36), encoded by INP52 [YNL106C] or INP53 [YOR109W]. PMID 22345606. model.S(600,1821) curated (PR #222)
- 1-phosphatidyl-1D-myo-inositol 4,5-bisphosphate (1-16:0, 2-18:1) + H2O -> 2 H+ + 1-phosphatidyl-1D-myo-inositol 4-phosphate (1-16:0, 2-18:1) + phosphate in the cell envelope. PI 4,5-P2 phosphatase (1-16:0, 2-18:1), cell envelope (EC 3.1.3.-, 3.1.3.36), encoded by INP51 [YIL002C] or INP52 [YNL106C] or INP53 [YOR109W]. PMID 22345606. model.S(600,1870) curated (PR #222)
- 1-phosphatidyl-1D-myo-inositol 4-phosphate (1-16:0, 2-18:1) + H2O -> 2 H+ + 1-phosphatidyl-1D-myo-inositol (1-16:0, 2-18:1) + phosphate in the cell envelope. PI 4-P phosphatase (1-16:0, 2-18:1), cell envelope (EC 3.1.3.-, 3.1.3.36), encoded by INP52 [YNL106C] or INP53 [YOR109W]. PMID 22345606. model.S(600,1822) curated (PR #222)
- 1-phosphatidyl-1D-myo-inositol 4,5-bisphosphate (1-16:1, 2-18:1) + H2O -> 2 H+ + 1-phosphatidyl-1D-myo-inositol 4-phosphate (1-16:1, 2-18:1) + phosphate in the cell envelope. PI 4,5-P2 phosphatase (1-16:1, 2-18:1), cell envelope (EC 3.1.3.-, 3.1.3.36), encoded by INP51 [YIL002C] or INP52 [YNL106C] or INP53 [YOR109W]. PMID 22345606. model.S(600,1871) curated (PR #222)
- 1-phosphatidyl-1D-myo-inositol 4-phosphate (1-16:1, 2-18:1) + H2O -> 2 H+ + 1-phosphatidyl-1D-myo-inositol (1-16:1, 2-18:1) + phosphate in the cell envelope. PI 4-P phosphatase (1-16:1, 2-18:1), cell envelope (EC 3.1.3.-, 3.1.3.36), encoded by INP52 [YNL106C] or INP53 [YOR109W]. PMID 22345606. model.S(600,1823) curated (PR #222)
- 1-phosphatidyl-1D-myo-inositol 4,5-bisphosphate (1-18:0, 2-18:1) + H2O -> 2 H+ + 1-phosphatidyl-1D-myo-inositol 4-phosphate (1-18:0, 2-18:1) + phosphate in the cell envelope. PI 4,5-P2 phosphatase (1-18:0, 2-18:1), cell envelope (EC 3.1.3.-, 3.1.3.36), encoded by INP51 [YIL002C] or INP52 [YNL106C] or INP53 [YOR109W]. PMID 22345606. model.S(600,1872) curated (PR #222)
- 1-phosphatidyl-1D-myo-inositol 4-phosphate (1-18:0, 2-18:1) + H2O -> 2 H+ + 1-phosphatidyl-1D-myo-inositol (1-18:0, 2-18:1) + phosphate in the cell envelope. PI 4-P phosphatase (1-18:0, 2-18:1), cell envelope (EC 3.1.3.-, 3.1.3.36), encoded by INP52 [YNL106C] or INP53 [YOR109W]. PMID 22345606. model.S(600,1824) curated (PR #222)
- 1-phosphatidyl-1D-myo-inositol 4,5-bisphosphate (1-18:1, 2-18:1) + H2O -> 2 H+ + 1-phosphatidyl-1D-myo-inositol 4-phosphate (1-18:1, 2-18:1) + phosphate in the cell envelope. PI 4,5-P2 phosphatase (1-18:1, 2-18:1), cell envelope (EC 3.1.3.-, 3.1.3.36), encoded by INP51 [YIL002C] or INP52 [YNL106C] or INP53 [YOR109W]. PMID 22345606. model.S(600,1873) curated (PR #222)
- 1-phosphatidyl-1D-myo-inositol 4-phosphate (1-18:1, 2-18:1) + H2O -> 2 H+ + 1-phosphatidyl-1D-myo-inositol (1-18:1, 2-18:1) + phosphate in the cell envelope. PI 4-P phosphatase (1-18:1, 2-18:1), cell envelope (EC 3.1.3.-, 3.1.3.36), encoded by INP52 [YNL106C] or INP53 [YOR109W]. PMID 22345606. model.S(600,1825) curated (PR #222)
- H2O + 1-phosphatidyl-1D-myo-inositol 4,5-bisphosphate (1-16:0, 2-16:1) -> 2 H+ + phosphate + 1-phosphatidyl-1D-myo-inositol 4-phosphate (1-16:0, 2-16:1) in the cytoplasm. PI 4,5-P2 phosphatase (1-16:0, 2-16:1), cytoplasm (EC 3.1.3.-, 3.1.3.36), encoded by INP51 [YIL002C] or INP52 [YNL106C] or INP53 [YOR109W]. PMID 22345606. model.S(601,1874) curated (PR #222)
- H2O + 1-phosphatidyl-1D-myo-inositol 4-phosphate (1-16:0, 2-16:1) -> 2 H+ + phosphate + 1-phosphatidyl-1D-myo-inositol (1-16:0, 2-16:1) in the cytoplasm. PI 4-P phosphatase (1-16:0, 2-16:1), cytoplasm (EC 3.1.3.-, 3.1.3.36), encoded by INP52 [YNL106C] or INP53 [YOR109W]. PMID 22345606. model.S(601,1826) curated (PR #222)
- H2O + 1-phosphatidyl-1D-myo-inositol 4,5-bisphosphate (1-16:1, 2-16:1) -> 2 H+ + phosphate + 1-phosphatidyl-1D-myo-inositol 4-phosphate (1-16:1, 2-16:1) in the cytoplasm. PI 4,5-P2 phosphatase (1-16:1, 2-16:1), cytoplasm (EC 3.1.3.-, 3.1.3.36), encoded by INP51 [YIL002C] or INP52 [YNL106C] or INP53 [YOR109W]. PMID 22345606. model.S(601,1875) curated (PR #222)
- H2O + 1-phosphatidyl-1D-myo-inositol 4-phosphate (1-16:1, 2-16:1) -> 2 H+ + phosphate + 1-phosphatidyl-1D-myo-inositol (1-16:1, 2-16:1) in the cytoplasm. PI 4-P phosphatase (1-16:1, 2-16:1), cytoplasm (EC 3.1.3.-, 3.1.3.36), encoded by INP52 [YNL106C] or INP53 [YOR109W]. PMID 22345606. model.S(601,1827) curated (PR #222)
- H2O + 1-phosphatidyl-1D-myo-inositol 4,5-bisphosphate (1-18:0, 2-16:1) -> 2 H+ + phosphate + 1-phosphatidyl-1D-myo-inositol 4-phosphate (1-18:0, 2-16:1) in the cytoplasm. PI 4,5-P2 phosphatase (1-18:0, 2-16:1), cytoplasm (EC 3.1.3.-, 3.1.3.36), encoded by INP51 [YIL002C] or INP52 [YNL106C] or INP53 [YOR109W]. PMID 22345606. model.S(601,1876) curated (PR #222)
- H2O + 1-phosphatidyl-1D-myo-inositol 4-phosphate (1-18:0, 2-16:1) -> 2 H+ + phosphate + 1-phosphatidyl-1D-myo-inositol (1-18:0, 2-16:1) in the cytoplasm. PI 4-P phosphatase (1-18:0, 2-16:1), cytoplasm (EC 3.1.3.-, 3.1.3.36), encoded by INP52 [YNL106C] or INP53 [YOR109W]. PMID 22345606. model.S(601,1828) curated (PR #222)
- H2O + 1-phosphatidyl-1D-myo-inositol 4,5-bisphosphate (1-18:1, 2-16:1) -> 2 H+ + phosphate + 1-phosphatidyl-1D-myo-inositol 4-phosphate (1-18:1, 2-16:1) in the cytoplasm. PI 4,5-P2 phosphatase (1-18:1, 2-16:1), cytoplasm (EC 3.1.3.-, 3.1.3.36), encoded by INP51 [YIL002C] or INP52 [YNL106C] or INP53 [YOR109W]. PMID 22345606. model.S(601,1877) curated (PR #222)
- H2O + 1-phosphatidyl-1D-myo-inositol 4-phosphate (1-18:1, 2-16:1) -> 2 H+ + phosphate + 1-phosphatidyl-1D-myo-inositol (1-18:1, 2-16:1) in the cytoplasm. PI 4-P phosphatase (1-18:1, 2-16:1), cytoplasm (EC 3.1.3.-, 3.1.3.36), encoded by INP52 [YNL106C] or INP53 [YOR109W]. PMID 22345606. model.S(601,1829) curated (PR #222)
- H2O + 1-phosphatidyl-1D-myo-inositol 4,5-bisphosphate (1-16:0, 2-18:1) -> 2 H+ + phosphate + 1-phosphatidyl-1D-myo-inositol 4-phosphate (1-16:0, 2-18:1) in the cytoplasm. PI 4,5-P2 phosphatase (1-16:0, 2-18:1), cytoplasm (EC 3.1.3.-, 3.1.3.36), encoded by INP51 [YIL002C] or INP52 [YNL106C] or INP53 [YOR109W]. PMID 22345606. model.S(601,1878) curated (PR #222)
- H2O + 1-phosphatidyl-1D-myo-inositol 4-phosphate (1-16:0, 2-18:1) -> 2 H+ + phosphate + 1-phosphatidyl-1D-myo-inositol (1-16:0, 2-18:1) in the cytoplasm. PI 4-P phosphatase (1-16:0, 2-18:1), cytoplasm (EC 3.1.3.-, 3.1.3.36), encoded by INP52 [YNL106C] or INP53 [YOR109W]. PMID 22345606. model.S(601,1830) curated (PR #222)
- H2O + 1-phosphatidyl-1D-myo-inositol 4,5-bisphosphate (1-16:1, 2-18:1) -> 2 H+ + phosphate + 1-phosphatidyl-1D-myo-inositol 4-phosphate (1-16:1, 2-18:1) in the cytoplasm. PI 4,5-P2 phosphatase (1-16:1, 2-18:1), cytoplasm (EC 3.1.3.-, 3.1.3.36), encoded by INP51 [YIL002C] or INP52 [YNL106C] or INP53 [YOR109W]. PMID 22345606. model.S(601,1879) curated (PR #222)
- H2O + 1-phosphatidyl-1D-myo-inositol 4-phosphate (1-16:1, 2-18:1) -> 2 H+ + phosphate + 1-phosphatidyl-1D-myo-inositol (1-16:1, 2-18:1) in the cytoplasm. PI 4-P phosphatase (1-16:1, 2-18:1), cytoplasm (EC 3.1.3.-, 3.1.3.36), encoded by INP52 [YNL106C] or INP53 [YOR109W]. PMID 22345606. model.S(601,1831) curated (PR #222)
- H2O + 1-phosphatidyl-1D-myo-inositol 4,5-bisphosphate (1-18:0, 2-18:1) -> 2 H+ + phosphate + 1-phosphatidyl-1D-myo-inositol 4-phosphate (1-18:0, 2-18:1) in the cytoplasm. PI 4,5-P2 phosphatase (1-18:0, 2-18:1), cytoplasm (EC 3.1.3.-, 3.1.3.36), encoded by INP51 [YIL002C] or INP52 [YNL106C] or INP53 [YOR109W]. PMID 22345606. model.S(601,1880) curated (PR #222)
- H2O + 1-phosphatidyl-1D-myo-inositol 4-phosphate (1-18:0, 2-18:1) -> 2 H+ + phosphate + 1-phosphatidyl-1D-myo-inositol (1-18:0, 2-18:1) in the cytoplasm. PI 4-P phosphatase (1-18:0, 2-18:1), cytoplasm (EC 3.1.3.-, 3.1.3.36), encoded by INP52 [YNL106C] or INP53 [YOR109W]. PMID 22345606. model.S(601,1832) curated (PR #222)
- H2O + 1-phosphatidyl-1D-myo-inositol 4,5-bisphosphate (1-18:1, 2-18:1) -> 2 H+ + phosphate + 1-phosphatidyl-1D-myo-inositol 4-phosphate (1-18:1, 2-18:1) in the cytoplasm. PI 4,5-P2 phosphatase (1-18:1, 2-18:1), cytoplasm (EC 3.1.3.-, 3.1.3.36), encoded by INP51 [YIL002C] or INP52 [YNL106C] or INP53 [YOR109W]. PMID 22345606. model.S(601,1881) curated (PR #222)
- H2O + 1-phosphatidyl-1D-myo-inositol 4-phosphate (1-18:1, 2-18:1) -> 2 H+ + phosphate + 1-phosphatidyl-1D-myo-inositol (1-18:1, 2-18:1) in the cytoplasm. PI 4-P phosphatase (1-18:1, 2-18:1), cytoplasm (EC 3.1.3.-, 3.1.3.36), encoded by INP52 [YNL106C] or INP53 [YOR109W]. PMID 22345606. model.S(601,1833) curated (PR #222)
- H2O + 1-phosphatidyl-1D-myo-inositol 4,5-bisphosphate (1-16:0, 2-16:1) -> 2 H+ + phosphate + 1-phosphatidyl-1D-myo-inositol 4-phosphate (1-16:0, 2-16:1) in the endoplasmic reticulum membrane. PI 4,5-P2 phosphatase (1-16:0, 2-16:1), ER membrane (EC 3.1.3.36), encoded by INP54 [YOL065C]. PMID 22345606. model.S(1281,1882) curated (PR #222)
- H2O + 1-phosphatidyl-1D-myo-inositol 4-phosphate (1-16:0, 2-16:1) -> 2 H+ + phosphate + 1-phosphatidyl-1D-myo-inositol (1-16:0, 2-16:1) in the endoplasmic reticulum membrane. PI 4-P phosphatase (1-16:0, 2-16:1), ER membrane (EC 3.1.3.-), encoded by SAC1 [YKL212W]. PMID 22345606. model.S(1281,1834) curated (PR #222)
- H2O + 1-phosphatidyl-1D-myo-inositol 4,5-bisphosphate (1-16:1, 2-16:1) -> 2 H+ + phosphate + 1-phosphatidyl-1D-myo-inositol 4-phosphate (1-16:1, 2-16:1) in the endoplasmic reticulum membrane. PI 4,5-P2 phosphatase (1-16:1, 2-16:1), ER membrane (EC 3.1.3.36), encoded by INP54 [YOL065C]. PMID 22345606. model.S(1281,1883) curated (PR #222)
- H2O + 1-phosphatidyl-1D-myo-inositol 4-phosphate (1-16:1, 2-16:1) -> 2 H+ + phosphate + 1-phosphatidyl-1D-myo-inositol (1-16:1, 2-16:1) in the endoplasmic reticulum membrane. PI 4-P phosphatase (1-16:1, 2-16:1), ER membrane (EC 3.1.3.-), encoded by SAC1 [YKL212W]. PMID 22345606. model.S(1281,1835) curated (PR #222)
- H2O + 1-phosphatidyl-1D-myo-inositol 4,5-bisphosphate (1-18:0, 2-16:1) -> 2 H+ + phosphate + 1-phosphatidyl-1D-myo-inositol 4-phosphate (1-18:0, 2-16:1) in the endoplasmic reticulum membrane. PI 4,5-P2 phosphatase (1-18:0, 2-16:1), ER membrane (EC 3.1.3.36), encoded by INP54 [YOL065C]. PMID 22345606. model.S(1281,1884) curated (PR #222)
- H2O + 1-phosphatidyl-1D-myo-inositol 4-phosphate (1-18:0, 2-16:1) -> 2 H+ + phosphate + 1-phosphatidyl-1D-myo-inositol (1-18:0, 2-16:1) in the endoplasmic reticulum membrane. PI 4-P phosphatase (1-18:0, 2-16:1), ER membrane (EC 3.1.3.-), encoded by SAC1 [YKL212W]. PMID 22345606. model.S(1281,1836) curated (PR #222)
- H2O + 1-phosphatidyl-1D-myo-inositol 4,5-bisphosphate (1-18:1, 2-16:1) -> 2 H+ + phosphate + 1-phosphatidyl-1D-myo-inositol 4-phosphate (1-18:1, 2-16:1) in the endoplasmic reticulum membrane. PI 4,5-P2 phosphatase (1-18:1, 2-16:1), ER membrane (EC 3.1.3.36), encoded by INP54 [YOL065C]. PMID 22345606. model.S(1281,1885) curated (PR #222)
- H2O + 1-phosphatidyl-1D-myo-inositol 4-phosphate (1-18:1, 2-16:1) -> 2 H+ + phosphate + 1-phosphatidyl-1D-myo-inositol (1-18:1, 2-16:1) in the endoplasmic reticulum membrane. PI 4-P phosphatase (1-18:1, 2-16:1), ER membrane (EC 3.1.3.-), encoded by SAC1 [YKL212W]. PMID 22345606. model.S(1281,1837) curated (PR #222)
- H2O + 1-phosphatidyl-1D-myo-inositol 4,5-bisphosphate (1-16:0, 2-18:1) -> 2 H+ + phosphate + 1-phosphatidyl-1D-myo-inositol 4-phosphate (1-16:0, 2-18:1) in the endoplasmic reticulum membrane. PI 4,5-P2 phosphatase (1-16:0, 2-18:1), ER membrane (EC 3.1.3.36), encoded by INP54 [YOL065C]. PMID 22345606. model.S(1281,1886) curated (PR #222)
- H2O + 1-phosphatidyl-1D-myo-inositol 4-phosphate (1-16:0, 2-18:1) -> 2 H+ + phosphate + 1-phosphatidyl-1D-myo-inositol (1-16:0, 2-18:1) in the endoplasmic reticulum membrane. PI 4-P phosphatase (1-16:0, 2-18:1), ER membrane (EC 3.1.3.-), encoded by SAC1 [YKL212W]. PMID 22345606. model.S(1281,1838) curated (PR #222)
- H2O + 1-phosphatidyl-1D-myo-inositol 4,5-bisphosphate (1-16:1, 2-18:1) -> 2 H+ + phosphate + 1-phosphatidyl-1D-myo-inositol 4-phosphate (1-16:1, 2-18:1) in the endoplasmic reticulum membrane. PI 4,5-P2 phosphatase (1-16:1, 2-18:1), ER membrane (EC 3.1.3.36), encoded by INP54 [YOL065C]. PMID 22345606. model.S(1281,1887) curated (PR #222)
- H2O + 1-phosphatidyl-1D-myo-inositol 4-phosphate (1-16:1, 2-18:1) -> 2 H+ + phosphate + 1-phosphatidyl-1D-myo-inositol (1-16:1, 2-18:1) in the endoplasmic reticulum membrane. PI 4-P phosphatase (1-16:1, 2-18:1), ER membrane (EC 3.1.3.-), encoded by SAC1 [YKL212W]. PMID 22345606. model.S(1281,1839) curated (PR #222)
- H2O + 1-phosphatidyl-1D-myo-inositol 4,5-bisphosphate (1-18:0, 2-18:1) -> 2 H+ + phosphate + 1-phosphatidyl-1D-myo-inositol 4-phosphate (1-18:0, 2-18:1) in the endoplasmic reticulum membrane. PI 4,5-P2 phosphatase (1-18:0, 2-18:1), ER membrane (EC 3.1.3.36), encoded by INP54 [YOL065C]. PMID 22345606. model.S(1281,1888) curated (PR #222)
- H2O + 1-phosphatidyl-1D-myo-inositol 4-phosphate (1-18:0, 2-18:1) -> 2 H+ + phosphate + 1-phosphatidyl-1D-myo-inositol (1-18:0, 2-18:1) in the endoplasmic reticulum membrane. PI 4-P phosphatase (1-18:0, 2-18:1), ER membrane (EC 3.1.3.-), encoded by SAC1 [YKL212W]. PMID 22345606. model.S(1281,1840) curated (PR #222)
- H2O + 1-phosphatidyl-1D-myo-inositol 4,5-bisphosphate (1-18:1, 2-18:1) -> 2 H+ + phosphate + 1-phosphatidyl-1D-myo-inositol 4-phosphate (1-18:1, 2-18:1) in the endoplasmic reticulum membrane. PI 4,5-P2 phosphatase (1-18:1, 2-18:1), ER membrane (EC 3.1.3.36), encoded by INP54 [YOL065C]. PMID 22345606. model.S(1281,1889) curated (PR #222)
- H2O + 1-phosphatidyl-1D-myo-inositol 4-phosphate (1-18:1, 2-18:1) -> 2 H+ + phosphate + 1-phosphatidyl-1D-myo-inositol (1-18:1, 2-18:1) in the endoplasmic reticulum membrane. PI 4-P phosphatase (1-18:1, 2-18:1), ER membrane (EC 3.1.3.-), encoded by SAC1 [YKL212W]. PMID 22345606. model.S(1281,1841) curated (PR #222)